One subsystem of . (ModelSEED/MicrobiomeNotebooks), a genome-scale metabolic model of Ligilactobacillus ruminis ATCC 25644: 24 reactions and 13 genes.
The model file names no subsystems; reactions are grouped by the subsystem or pathway that their identifiers have in BiGG, VMH, KEGG or MetaCyc, so a group may be only a fragment of its pathway.

- UTP + D-Tagatose 6-phosphate => UDP + H+ + D-Tagatose 1,6-biphosphate in the cytosol. UTP:D-Tagatose 6-phosphate 1-phosphotransferase (EC 2.7.1.11), encoded by HPANHD_06335.
- ATP + D-Tagatose 6-phosphate <=> ADP + H+ + D-Tagatose 1,6-biphosphate in the cytosol. ATP:D-tagatose-6-phosphate 1-phosphotransferase (EC 2.7.1.11, 2.7.1.144, 2.7.1.56), encoded by HPANHD_06335.
- ITP + D-Tagatose 6-phosphate <=> H+ + IDP + D-Tagatose 1,6-biphosphate in the cytosol. ITP:D-Tagatose 6-phosphate 1-phosphotransferase (EC 2.7.1.11), encoded by HPANHD_06335.
- H2O + Galactinol <=> Galactose + L-Inositol in the cytosol. 3-O-alpha-D-Galactosyl-1D-myo-inositol galactohydrolase (EC 3.2.1.22), encoded by HPANHD_09770 or HPANHD_09810.
- H2O + Epimelibiose <=> Galactose + D-Mannose in the cytosol. Epimelibiose galactohydrolase (EC 3.2.1.22), encoded by HPANHD_09770 or HPANHD_09810.
- H2O + Melibiose <=> D-Glucose + Galactose in the cytosol. melibiose galactohydrolase (EC 3.2.1.22), encoded by HPANHD_09770 or HPANHD_09810.
- H2O + Galactosylglycerol <=> Glycerol + Galactose in the cytosol. Galactosylglycerol galactohydrolase (EC 3.2.1.22), encoded by HPANHD_09770 or HPANHD_09810.
- ATP + Galactose => ADP + H+ + D-Galactose 1-phosphate in the cytosol. ATP:D-galactose 1-phosphotransferase (EC 2.7.1.6), encoded by HPANHD_04170.
- UTP + D-Galactose 1-phosphate => PPi + UDP-galactose in the cytosol. UTP:alpha-D-galactose-1-phosphate uridylyltransferase (EC 2.7.7.10), encoded by HPANHD_04175.
- UDP-glucose <=> UDP-galactose in the cytosol. UDPglucose 4-epimerase (EC 5.1.3.2), encoded by HPANHD_09440.
- UDP-galactose <=> UDP-D-galacto-1,4-furanose in the cytosol. UDP-D-galactopyranose furanomutase (EC 5.4.99.9), encoded by HPANHD_00695.
- UDP-glucose + D-Galactose 1-phosphate <=> UDP-galactose + Glucose-1-phosphate in the cytosol. UDPglucose:alpha-D-galactose-1-phosphate uridylyltransferase (EC 2.7.7.12), encoded by HPANHD_04175 and HPANHD_04175.
- ATP + alpha-D-Galactose <=> ADP + H+ + D-Galactose 1-phosphate in the cytosol. ATP:D-galactose 1-phosphotransferase (EC 2.7.1.6), encoded by HPANHD_04170.
- H2O + Melibiitol <=> Galactose + Sorbitol in the cytosol. Melibiitol galactohydrolase (EC 3.2.1.22), encoded by HPANHD_09770 or HPANHD_09810.
- Galactose <=> alpha-D-Galactose in the cytosol. D-galactose 1-epimerase, encoded by HPANHD_09430.
- H2O + LACT <=> Galactose + ALPHA-D-GLUCOSE in the cytosol. Lactose galactohydrolase (EC 3.2.1.108, 3.2.1.23), encoded by HPANHD_09675 or HPANHD_10460.
- CTP + D-Tagatose 6-phosphate => H+ + CDP + D-Tagatose 1,6-biphosphate in the cytosol. CTP:D-Tagatose 6-phosphate 1-phosphotransferase (EC 2.7.1.11), encoded by HPANHD_06335.
- H2O + Stachyose <=> D-Fructose + Manninotriose in the cytosol. Stachyose fructohydrolase (EC 3.2.1.26), encoded by HPANHD_03105 or HPANHD_10100.
- H2O + Manninotriose => Galactose + Melibiose in the cytosol. rxn03838 (EC 3.2.1.22), encoded by HPANHD_09770 or HPANHD_09810.
- H2O + N-Acetyl-D-galactosamine 6-phosphate <=> Acetate + D-Galactosamine 6-phosphate in the cytosol. N-Acetyl-D-galactosamine 6-phosphate amidohydrolase (EC 3.5.1.25), encoded by HPANHD_01940.
- H2O + Stachyose => Galactose + Melitose in the cytosol. a-galactosidase (stachyose) (EC 3.2.1.22), encoded by HPANHD_09770 or HPANHD_09810.
- H2O + Melitose => Sucrose + Galactose in the cytosol. Raffinose galactohydrolase (EC 3.2.1.22), encoded by HPANHD_09770 or HPANHD_09810.
- H2O + Sucrose => D-Glucose + D-Fructose in the cytosol. sucrose glucohydrolase (EC 3.2.1.10, 3.2.1.20, 3.2.1.48), encoded by HPANHD_03105 or HPANHD_10100.
- H2O + Melitose => D-Fructose + Melibiose in the cytosol. Raffinose fructohydrolase (EC 3.2.1.26), encoded by HPANHD_03105 or HPANHD_10100.

Subsystem: Galactose metabolism